Cardiolipin Biosynthesis CL(18:2(9Z,12Z)/18:1(8Z)/18:2(9Z,12Z)/18:1(8Z)) (PW300780)

Organism: Mus musculus
Category: Metabolic
Propagated by homology from PW219070

Description
Cardiolipin (CL) is an important component of the inner mitochondrial membrane where it constitutes about 20% of the total lipid composition. It is essential for the optimal function of numerous enzymes that are involved in mitochondrial energy metabolism (Wikipedia). Cardiolipin biosynthesis occurs mainly in the mitochondria, but there also exists an alternative synthesis route for CDP-diacylglycerol that takes place in the endoplasmic reticulum. This second route may supplement this pathway. All membrane-localized enzymes are coloured dark green in the image. First, dihydroxyacetone phosphate (or glycerone phosphate) from glycolysis is used by the cytosolic enzyme glycerol-3-phosphate dehydrogenase [NAD(+)] to synthesize sn-glycerol 3-phosphate. Second, the mitochondrial outer membrane enzyme glycerol-3-phosphate acyltransferase esterifies an acyl-group to the sn-1 position of sn-glycerol 3-phosphate to form 1-acyl-sn-glycerol 3-phosphate (lysophosphatidic acid or LPA). Third, the enzyme 1-acyl-sn-glycerol-3-phosphate acyltransferase converts LPA into phosphatidic acid (PA or 1,2-diacyl-sn-glycerol 3-phosphate) by esterifying an acyl-group to the sn-2 position of the glycerol backbone. PA is then transferred to the inner mitochondrial membrane to continue cardiolipin synthesis. Fourth, magnesium-dependent phosphatidate cytidylyltransferase catalyzes the conversion of PA into CDP-diacylglycerol. Fifth, CDP-diacylglycerol--glycerol-3-phosphate 3-phosphatidyltransferase synthesizes phosphatidylglycerophosphate (PGP). Sixth, phosphatidylglycerophosphatase and protein-tyrosine phosphatase dephosphorylates PGP to form phosphatidylglycerol (PG). Last, cardiolipin synthase catalyzes the synthesis of cardiolipin by transferring a phosphatidyl group from a second CDP-diacylglycerol to PG. It requires a divalent metal cation cofactor.

Reactions among these elements
1. Dihydroxyacetone phosphate + NADH => Glycerol 3-phosphate + NAD; catalyst: Glycerol-3-phosphate dehydrogenase [NAD(+)], cytoplasmic (Gpd1)
2. Linoleoyl-CoA + Glycerol 3-phosphate => Coenzyme A + LysoPA(18:2(9Z,12Z)/0:0); catalyst: Glycerol-3-phosphate acyltransferase (Gpam), glycerol-3-phosphate acyltransferase

Proteins
Glycerol-3-phosphate dehydrogenase [NAD(+)], cytoplasmic (Gpd1, P13707); Glycerol-3-phosphate dehydrogenase [NAD(+)], cytoplasmic (Gpd1, Q5DTS5); 1-Acyl-sn-glycerol-3-phosphate acyltransferase epsilon (Agpat5, Q9D1E8); 1-acyl-sn-glycerol-3-phosphate acyltransferase epsilon (Agpat5, Q8CGN6); Phosphatidate cytidylyltransferase 2 (Cds2, Q99L43); Phosphatidate cytidylyltransferase 2 (Cds2, Q6NSU1); CDP-diacylglycerol--glycerol-3-phosphate 3-phosphatidyltransferase, mitochondrial (Pgs1, Q8BHF7); CDP-diacylglycerol--glycerol-3-phosphate 3-phosphatidyltransferase, mitochondrial (Pgs1, Q8R4R7); Phosphatidylglycerophosphatase and protein-tyrosine phosphatase 1 (Ptpmt1, Q66GT5); Phosphatidylglycerophosphatase and protein-tyrosine phosphatase 1 (Ptpmt1, Q9D622); Glycerol-3-phosphate acyltransferase; Cardiolipin synthase

Genes in the diagram
Gpam, Crls1

Metabolites
Coenzyme A; Cytidine monophosphate; Cytidine triphosphate; Dihydroxyacetone phosphate; Glycerol 3-phosphate; Hydrogen Ion; Linoleoyl-CoA; LysoPA(18:2(9Z,12Z)/0:0); NAD; NADH; PG(16:0/16:0); Phosphate; Pyrophosphate; Water